One subsystem of S96_minglc_871_04-11-2021 (andreas-wagner-uzh/community-assembly-2022), a genome-scale metabolic model of an organism or community that the file does not name: 5 reactions.
The model file names no subsystems; reactions are grouped by the subsystem or pathway that their identifiers have in BiGG, VMH, KEGG or MetaCyc, so a group may be only a fragment of its pathway.

1. sulfopyruvate carboxy-lyase
   3-Sulfopyruvate <-> CO2 + Sulfoacetaldehyde  (cytosol)

2. Methane,NADH:oxygen oxidoreductase (hydroxylating)
   NADH + O2 + H+ + Methane -> H2O + NAD + meoh  (cytosol)

3. D-Xylulose-5-phosphate:formaldehyde glycolaldehydetransferase
   Formaldehyde + D-Xylulose5-phosphate -> Glyceraldehyde3-phosphate + dha  (cytosol)

4. rxn03899
   NADH + O2 + H+ + tma -> H2O + NAD + tmao  (cytosol)

5. rxn07847
   Formaldehyde + H4MPT -> H2O + 5,10-Methylenetetrahydromethanopterin  (cytosol)

Subsystem: Methane metabolism